One subsystem of Lreu_SD2112 (Lactobacillus_reuteri_MM41A_GEM), a genome-scale metabolic model of Limosilactobacillus reuteri: 3 reactions and 4 genes.
The model file names no subsystems; reactions are grouped by the subsystem or pathway that their identifiers have in BiGG, VMH, KEGG or MetaCyc, so a group may be only a fragment of its pathway.

1. 2-oxoisovalerate dehydrogenase (acylating; 4-methyl-2-oxopentaoate), EC 1.2.1.-, 1.2.1.25
   4-Methyl-2-oxopentanoate + CoA + NAD+ → CO2 + Isovaleryl-CoA + NADH  (cytosol)
   Genes: HMPREF0538_RS09385 and HMPREF0538_RS09380 and HMPREF0538_RS09375 and HMPREF0538_RS09390 Closed in the default model.

2. 2-oxoisovalerate dehydrogenase (acylating; 3-methyl-2-oxobutanoate), EC 1.2.1.25
   3-Methyl-2-oxobutanoate + CoA + NAD+ → CO2 + Isobutyryl-CoA + NADH  (cytosol)
   Genes: HMPREF0538_RS09385 and HMPREF0538_RS09380 and HMPREF0538_RS09375 and HMPREF0538_RS09390 Closed in the default model.

3. 2-oxoisovalerate dehydrogenase (acylating; 3-methyl-2-oxopentanoate), EC 1.2.1.-, 1.2.1.25
   (S)-3-Methyl-2-oxopentanoate + CoA + NAD+ → 2-Methylbutanoyl-CoA + CO2 + NADH  (cytosol)
   Genes: HMPREF0538_RS09385 and HMPREF0538_RS09380 and HMPREF0538_RS09375 and HMPREF0538_RS09390 Closed in the default model.

Genes: HMPREF0538_RS09385, HMPREF0538_RS09380, HMPREF0538_RS09375, HMPREF0538_RS09390

Subsystem: Valine, leucine and isoleucine degradation